tetrapyrrole biosynthesis II (from glycine) in an organism or community that the file does not name
Subsystem of GCA_014931415.1 (dienerlab/2026_strain_course), a genome-scale metabolic model of an organism or community that the file does not name. It holds 3 reactions and 2 genes.

1. 5-aminolevulinate hydro-lyase (adding 5-aminolevulinate and cyclizing; porphobilinogen-forming), EC 4.2.1.24
   2 5-Aminolevulinate => 2 H2O + H+ + Porphobilinogen  (cytosol)
   Genes: CP063121_1_148
   KEGG R00036; MetaNetX MNXR103095

2. porphobilinogen:(4-[2-carboxyethyl]-3-[carboxymethyl]pyrrol-2-yl)methyltransferase (hydrolysing), EC 2.5.1.61
   H2O + 4 Porphobilinogen => 4 NH3 + Hydroxymethylbilane  (cytosol)
   Genes: CP063121_1_598
   KEGG R00084; MetaNetX MNXR100658

3. Hydroxymethylbilane hydro-lyase(cyclizing), EC 4.2.1.75
   Hydroxymethylbilane <=> H2O + UroporphyrinogenIII  (cytosol)
   KEGG R03165; MetaNetX MNXR105139